Tryptophan metabolism in Homo sapiens
Subsystem of blankName (saracardoso/Metabolic_Models), a genome-scale metabolic model of Homo sapiens. It holds 14 reactions and 19 genes.

- crotonyl-CoA + H2O -> (S)-3-hydroxybutyryl-CoA in the mitochondria. MAR03164 (EC 4.2.1.17), encoded by HADHA and EHHADH and ECHS1. PMID 1735445, 8012501, 8188243, 13295248.
- (S)-3-hydroxybutyryl-CoA + NAD+ -> acetoacetyl-CoA + H+ + NADH in the mitochondria. MAR03166 (EC 1.1.1.35, 1.1.1.211), encoded by HSD17B10 and HADHA and HADH. PMID 10231530, 10329704, 1651711, 1735445, 6773478, 7150615, 8188243, 8687463, 9553139, 8687463, 10231530.
- acetoacetyl-CoA + CoA <-> 2 acetyl-CoA in the mitochondria. MAR03885 (EC 2.3.1.9), encoded by ACAT1. PMID 10064897, 10806397, 1121274, 11330060, 15733928, 1679347, 16927236, 17236799, 1735445, 1979337, 3194209, 6131897, 6378901, 7911016, 8241273, 3709573.
- 2-amino-3-carboxymuconate semialdehyde -> H+ + H2O + quinolinate in the cytosol. MAR04250, no gene assigned.
- 3-hydroxy-L-kynurenine + H+ -> 3-hydroxykynurenamine + CO2 in the cytosol. MAR08091 (EC 4.1.1.28), encoded by DDC.
- 3-hydroxykynurenamine + O2 -> 4,8-dihydroxyquinoline + H+ + H2O2 + NH3 in the cytosol. MAR08092 (EC 1.4.3.4), encoded by MAOB or MAOA.
- H2O + indole-3-acetaldehyde + NAD+ -> 2 H+ + indoleacetate + NADH in the mitochondria. MAR08563 (EC 1.2.1.4, 1.2.1.5), encoded by ALDH2 or ALDH1B1 or ALDH7A1.
- AKG + kynurenine -> 4-(2-aminophenyl)-2,4-dioxobutanoate + glutamate in the cytosol. MAR08564 (EC 2.6.1.7), encoded by AADAT or KYAT3 or KYAT1. Closed in the default model.
- 4-(2-aminophenyl)-2,4-dioxobutanoate -> 4-hydroxy-2-quinolinecarboxylic acid + H2O in the cytosol. MAR08565, no gene assigned. Closed in the default model.
- H+ + melatonin + NADPH + O2 -> 6-hydroxymelatonin + H2O + NADP+ in the cytosol. MAR08566 (EC 1.14.14.1), encoded by CYP1B1 or CYP1A1 or CYP1A2 or CYP2C19. Closed in the default model.
- H2O + melatonin -> 6-hydroxymelatonin + 2 H+ in the cytosol. RE2426C (EC 3.4.21.59), no gene assigned. PMID 12044950. Closed in the default model.
- 4 H+ + 3 melatonin + 4 O2- -> 3 formyl-N-acetyl-5-methoxykynurenamine + 2 H2O in the cytosol. RE2439C (EC 2.5.1.18), no gene assigned. PMID 12044950.
- H2O + melatonin -> H+ + melatonin radical in the cytosol. RE2601C (EC 3.4.15.1), no gene assigned. PMID 12044950. Closed in the default model.
- melatonin radical -> cyclic-3-hydroxymelatonin + H+ in the cytosol. RE2746C, no gene assigned. PMID 12044950. Closed in the default model.

Genes: HADHA, EHHADH, ECHS1, HSD17B10, HADH, ACAT1, DDC, MAOB, MAOA, ALDH2, ALDH1B1, ALDH7A1, AADAT, KYAT3, KYAT1, CYP1B1, CYP1A1, CYP1A2, CYP2C19